Lysine biosynthesis in Rhizobium leguminosarum
Subsystem of Rhizobium_leguminosarum_2A1_SEED_model (elenagasl/regolith-fertilization-models), a genome-scale metabolic model of Rhizobium leguminosarum. It holds 10 reactions and 9 genes.
The model file names no subsystems; reactions are grouped by the subsystem or pathway that their identifiers have in BiGG, VMH, KEGG or MetaCyc, so a group may be only a fragment of its pathway.

1. rxn03012 (rxn03012_c0), EC 3.5.99.-
   L-2-Amino-6-oxopimelate -> H2O + H+ + tetrahydrodipicolinate  (cytosol_0)
   Genes: unknown gene

2. 2-Hydroxybutane-1,2,4-tricarboxylate hydro-lyase (rxn02466_c0), EC 4.2.1.114
   Homocitrate <-> H2O + cis-Homoaconitate  (cytosol_0)
   Genes: fig|384.1066.peg.7233

3. N6 L 1 3 Dicarboxypropyl L lysine NAD plus oxidoreductase L lysine forming (rxn00510_c0), EC 1.5.1.7
   H2O + NAD + Saccharopine <-> NADH + 2-Oxoglutarate + L-Lysine + H+  (cytosol_0)
   Genes: fig|384.1066.peg.5016 or fig|384.1066.peg.5017

4. L-2-Aminoadipate:2-oxoglutarate aminotransferase (rxn01423_c0), EC 2.6.1.39
   2-Oxoglutarate + L-2-Aminoadipate <-> L-Glutamate + 2-Oxoadipate  (cytosol_0)
   Genes: fig|384.1066.peg.4885

5. meso 2 6 diaminoheptanedioate carboxy lyase L lysine forming (rxn00313_c0), EC 4.1.1.20
   H+ + meso-2,6-Diaminopimelate <-> CO2 + L-Lysine  (cytosol_0)
   Genes: fig|384.1066.peg.2849 or fig|384.1066.peg.868

6. Succinyl CoA 2 3 4 5 tetrahydropyridine 2 6 dicarboxylate N succinyltransferase (rxn03031_c0), EC 2.3.1.117
   CoA + N-Succinyl-L-2-amino-6-oxopimelate -> H2O + Succinyl-CoA + tetrahydrodipicolinate  (cytosol_0)
   Genes: fig|384.1066.peg.1829 or fig|384.1066.peg.1829

7. N-Succinyl-LL-2,6-diaminoheptanedioate amidohydrolase (rxn01973_c0), EC 3.5.1.18
   H2O + N-Succinyl-L-2,6-diaminopimelate <-> Succinate + LL-2,6-Diaminopimelate  (cytosol_0)
   Genes: fig|384.1066.peg.1828

8. LL-2,6-Diaminoheptanedioate 2-epimerase (rxn01974_c0), EC 5.1.1.7
   LL-2,6-Diaminopimelate <-> meso-2,6-Diaminopimelate  (cytosol_0)
   Genes: fig|384.1066.peg.1106

9. UDP N acetylmuramoyl L alanyl D glutamate L meso 2 6 diaminoheptanedioate gamma ligase ADP forming (rxn02011_c0), EC 6.3.2.13
   UDP-N-acetylmuramoyl-L-alanyl-D-glutamate + ATP + meso-2,6-Diaminopimelate -> Phosphate + H+ + UDP-N-acetylmuramoyl-L-alanyl-D-gamma-glutamyl-meso-2-6-diaminopimelate + ADP  (cytosol_0)
   Genes: unknown gene

10. UDP N acetylmuramoyl L alanyl D glutamyl meso 2 6 diaminoheptanedioate D alanyl D alanine ligaseADP forming (rxn03164_c0), EC 6.3.2.10, 6.3.2.15
   Ala-Ala + UDP-N-acetylmuramoyl-L-alanyl-D-gamma-glutamyl-meso-2-6-diaminopimelate + ATP -> UDP-N-acetylmuramoyl-L-alanyl-D-glutamyl-6-carboxy-L-lysyl-D-alanyl- D-alanine + ADP + Phosphate + H+  (cytosol_0)
   Genes: unknown gene